Glycerophospholipid metabolism in Homo sapiens (part 1 of 2)
Subsystem of ecModel_batch (SysBioChalmers/EnzymeConstrained_humanModels), a genome-scale metabolic model of Homo sapiens. It holds 337 reactions and 76 genes.

1. HMR_7597
   alkyl-glycerone-3-phosphate + fatty acid-LD-TG2 pool => 2-acyl-1-alkyl-sn-glycero-3-phosphate + H2O  (cytosol)

2. HMR_7601, EC 1.14.99.19
   1-alkyl-2-acylglycerophosphoethanolamine + H+ + NADPH + O2 => 2 H2O + NADP+ + O-1-alk-1-enyl-2-acyl-sn-glycero-3-phosphoethanolamine  (cytosol)

3. (arm)
   ATP + glycerol => pmet_HMR_0448  (mitochondria)
   Genes: GK5 or GK

4. (No1)
   pmet_HMR_0448 [mitochondria] + 1.6633e-07 prot_Q6ZS86 [extracellular] => ADP [mitochondria] + H+ [mitochondria] + sn-glycerol-3-phosphate [mitochondria]
   Genes: GK5

5. (arm)
   acyl-CoA-CL pool + sn-glycerol-3-phosphate => pmet_HMR_0579  (mitochondria)
   Genes: GPAM or GPAT3 or GPAT4 or GPAT2

6. (No1)
   0.0030259 prot_Q9HCL2 [extracellular] + pmet_HMR_0579 [mitochondria] => 1-acylglycerol-3P-CL pool [mitochondria] + CoA [mitochondria]
   Genes: GPAM

7. (arm)
   1-acylglycerol-3P-CL pool + acyl-CoA-CL pool => pmet_HMR_0580  (mitochondria)
   Genes: ABHD5 or AGPAT4 or MBOAT2 or AGPAT5 or AGPAT3 or AGPAT2 or MBOAT1 or LCLAT1 or AGPAT1

8. (No1)
   1.4172e-07 prot_Q8WTS1 [extracellular] + pmet_HMR_0580 [mitochondria] => CoA [mitochondria] + phosphatidate-CL pool [mitochondria]
   Genes: ABHD5

9. (arm)
   CTP + H+ + phosphatidate-CL pool => pmet_HMR_0581  (mitochondria)
   Genes: CDS2 or CDS1

10. (No1)
   pmet_HMR_0581 [mitochondria] + 3.1141e-05 prot_O95674 [extracellular] => CDP-diacylglycerol-CL pool [mitochondria] + PPi [mitochondria]
   Genes: CDS2

11. (No1)
   CDP-diacylglycerol-CL pool [mitochondria] + sn-glycerol-3-phosphate [mitochondria] + 2.3148e-05 prot_Q32NB8 [extracellular] => CMP [mitochondria] + PGP-CL pool [mitochondria]
   Genes: PGS1

12. HMR_0584, EC 3.1.3.27
   H2O + PGP-CL pool => PG-CL pool + Pi  (mitochondria)

13. (No1)
   CDP-diacylglycerol-CL pool [mitochondria] + PG-CL pool [mitochondria] + 67.7507 prot_Q9UJA2 [extracellular] => CL pool [mitochondria] + CMP [mitochondria]
   Genes: CRLS1

14. (No2)
   pmet_HMR_0581 [mitochondria] + 3.1141e-05 prot_Q92903 [extracellular] => CDP-diacylglycerol-CL pool [mitochondria] + PPi [mitochondria]
   Genes: CDS1

15. (No2)
   1.4172e-07 prot_Q9NRZ5 [extracellular] + pmet_HMR_0580 [mitochondria] => CoA [mitochondria] + phosphatidate-CL pool [mitochondria]
   Genes: AGPAT4

16. (No3)
   1.4172e-07 prot_Q6ZWT7 [extracellular] + pmet_HMR_0580 [mitochondria] => CoA [mitochondria] + phosphatidate-CL pool [mitochondria]
   Genes: MBOAT2

17. (No4)
   1.4172e-07 prot_Q9NUQ2 [extracellular] + pmet_HMR_0580 [mitochondria] => CoA [mitochondria] + phosphatidate-CL pool [mitochondria]
   Genes: AGPAT5

18. (No5)
   1.4172e-07 prot_Q9NRZ7 [extracellular] + pmet_HMR_0580 [mitochondria] => CoA [mitochondria] + phosphatidate-CL pool [mitochondria]
   Genes: AGPAT3

19. (No6)
   1.4172e-07 prot_O15120 [extracellular] + pmet_HMR_0580 [mitochondria] => CoA [mitochondria] + phosphatidate-CL pool [mitochondria]
   Genes: AGPAT2

20. (No7)
   1.4172e-07 prot_Q6ZNC8 [extracellular] + pmet_HMR_0580 [mitochondria] => CoA [mitochondria] + phosphatidate-CL pool [mitochondria]
   Genes: MBOAT1

21. (No8)
   1.4172e-07 prot_Q6UWP7 [extracellular] + pmet_HMR_0580 [mitochondria] => CoA [mitochondria] + phosphatidate-CL pool [mitochondria]
   Genes: LCLAT1

22. (No9)
   1.4172e-07 prot_Q99943 [extracellular] + pmet_HMR_0580 [mitochondria] => CoA [mitochondria] + phosphatidate-CL pool [mitochondria]
   Genes: AGPAT1

23. (No2)
   0.0030259 prot_Q53EU6 [extracellular] + pmet_HMR_0579 [mitochondria] => 1-acylglycerol-3P-CL pool [mitochondria] + CoA [mitochondria]
   Genes: GPAT3

24. (No3)
   0.0030259 prot_Q86UL3 [extracellular] + pmet_HMR_0579 [mitochondria] => 1-acylglycerol-3P-CL pool [mitochondria] + CoA [mitochondria]
   Genes: GPAT4

25. (No4)
   0.0030259 prot_Q6NUI2 [extracellular] + pmet_HMR_0579 [mitochondria] => 1-acylglycerol-3P-CL pool [mitochondria] + CoA [mitochondria]
   Genes: GPAT2

26. (No2)
   pmet_HMR_0448 [mitochondria] + 1.6633e-07 prot_P32189 [extracellular] => ADP [mitochondria] + H+ [mitochondria] + sn-glycerol-3-phosphate [mitochondria]
   Genes: GK

27. (arm)
   ATP + glycerol => pmet_HMR_0450  (cytosol)
   Genes: GK5 or GK

28. (No1)
   1.6633e-07 prot_Q6ZS86 [extracellular] + pmet_HMR_0450 [cytosol] => ADP [cytosol] + H+ [cytosol] + sn-glycerol-3-phosphate [cytosol]
   Genes: GK5

29. (No1)
   sn-glycerol-3-phosphate [cytosol] + ubiquinone [mitochondria] + 8.3417e-06 prot_P43304 [extracellular] => DHAP [cytosol] + ubiquinol [mitochondria]
   Genes: GPD2

30. (No1)
   DHAP [cytosol] + H+ [cytosol] + NADH [cytosol] + 1.1574e-06 prot_Q8N335 [extracellular] => NAD+ [cytosol] + sn-glycerol-3-phosphate [cytosol]
   Genes: GPD1L

31. (No1)
   FAD [cytosol] + sn-glycerol-3-phosphate [cytosol] + 8.3417e-06 prot_P43304 [extracellular] => DHAP [cytosol] + FADH2 [cytosol]
   Genes: GPD2

32. Phosphatidyl-CMP: Glycerophosphate Phosphatidyltransferase (No1)
   CDP-diacylglycerol-LD-PI pool [cytosol] + sn-glycerol-3-phosphate [cytosol] + 2.3148e-05 prot_Q32NB8 [extracellular] => CMP [cytosol] + H+ [cytosol] + PGP-CL pool [cytosol]
   Genes: PGS1

33. Phosphatidylglycerol Phosphate Phosphatase (Homo Sapiens) (No1)
   H2O [cytosol] + PGP-CL pool [cytosol] + 1.0767e-06 prot_Q8WUK0 [extracellular] => Pi [cytosol] + PG-CL pool [cytosol]
   Genes: PTPMT1

34. Cardiolipin Synthase (Homo Sapiens) (No1)
   CDP-diacylglycerol-LD-PI pool [cytosol] + PG-CL pool [cytosol] + 67.7507 prot_Q9UJA2 [extracellular] => CL pool [cytosol] + CMP [cytosol] + H+ [cytosol]
   Genes: CRLS1

35. (No2)
   1.6633e-07 prot_P32189 [extracellular] + pmet_HMR_0450 [cytosol] => ADP [cytosol] + H+ [cytosol] + sn-glycerol-3-phosphate [cytosol]
   Genes: GK

36. (No1)
   DHAP [peroxisome] + H+ [peroxisome] + NADH [peroxisome] + 1.1574e-06 prot_Q8N335 [extracellular] => NAD+ [peroxisome] + sn-glycerol-3-phosphate [peroxisome]
   Genes: GPD1L

37. (arm)
   1-acylglycerol-3P-LD-PC pool + acyl-CoA-LD-PC pool => pmet_HMR_0589  (cytosol)
   Genes: ABHD5 or AGPAT4 or MBOAT2 or AGPAT5 or AGPAT3 or AGPAT2 or MBOAT1 or LCLAT1 or AGPAT1

38. (No1)
   1.4172e-07 prot_Q8WTS1 [extracellular] + pmet_HMR_0589 [cytosol] => CoA [cytosol] + phosphatidate-LD-PC pool [cytosol]
   Genes: ABHD5

39. (arm)
   H2O + phosphatidate-LD-PC pool => pmet_HMR_0597  (cytosol)
   Genes: PLPP1 or LPIN2 or PLPPR2 or LPIN3 or LPIN1 or PLPP2 or PLPP5 or PLPP3 or PLPP4

40. (No1)
   7.8468e-07 prot_O14494 [extracellular] + pmet_HMR_0597 [cytosol] => 1,2-diacylglycerol-LD-PC pool [cytosol] + Pi [cytosol]
   Genes: PLPP1

41. (arm)
   1,2-diacylglycerol-LD-PC pool + CDP-choline + H+ => pmet_HMR_0625  (cytosol)
   Genes: CHPT1 or CEPT1

42. (No1)
   0.99562 prot_Q8WUD6 [extracellular] + pmet_HMR_0625 [cytosol] => CMP [cytosol] + PC-LD pool [cytosol]
   Genes: CHPT1

43. (No1)
   PC-LD pool [cytosol] + serine [cytosol] + 0.00033333 prot_P48651 [extracellular] => choline [cytosol] + PS-LD pool [cytosol]
   Genes: PTDSS1

44. (arm)
   ATP + choline => pmet_HMR_0636  (cytosol)
   Genes: CHKB or CHKA

45. (No1)
   pmet_HMR_0636 [cytosol] + 3.6155e-06 prot_Q9Y259 [extracellular] => ADP [cytosol] + H+ [cytosol] + phosphocholine [cytosol]
   Genes: CHKB

46. (No1)
   CTP [cytosol] + H+ [cytosol] + phosphocholine [cytosol] + 8.3417e-06 prot_P49585 [extracellular] => CDP-choline [cytosol] + PPi [cytosol]
   Genes: PCYT1A

47. (arm)
   1,2-diacylglycerol-bile-PC pool + CDP-choline + H+ => pmet_HMR_0468  (cytosol)
   Genes: CHPT1 or CEPT1

48. (No1)
   pmet_HMR_0468 [cytosol] + 0.99562 prot_Q8WUD6 [extracellular] => bile-PC pool [cytosol] + CMP [cytosol]
   Genes: CHPT1

49. (No2)
   0.0046975 prot_Q9Y6K0 [extracellular] + pmet_HMR_0468 [cytosol] => bile-PC pool [cytosol] + CMP [cytosol]
   Genes: CEPT1

50. (No2)
   pmet_HMR_0636 [cytosol] + 3.6155e-06 prot_P35790 [extracellular] => ADP [cytosol] + H+ [cytosol] + phosphocholine [cytosol]
   Genes: CHKA

51. (No1)
   H+ [cytosol] + PS-LD pool [cytosol] + 0.0052083 prot_Q9UG56 [extracellular] => CO2 [cytosol] + PE-LD pool [cytosol]
   Genes: PISD

52. (No1)
   PE-LD pool [cytosol] + serine [cytosol] + 0.00033333 prot_Q9BVG9 [extracellular] => ethanolamine [cytosol] + PS-LD pool [cytosol]
   Genes: PTDSS2

53. (arm)
   ATP + ethanolamine => pmet_HMR_0648  (cytosol)
   Genes: CHKB or CHKA or ETNK1 or ETNK2

54. (No1)
   5.1071e-06 prot_Q9Y259 [extracellular] + pmet_HMR_0648 [cytosol] => ADP [cytosol] + ethanolamine-phosphate [cytosol] + H+ [cytosol]
   Genes: CHKB

55. (No1)
   CTP [cytosol] + ethanolamine-phosphate [cytosol] + H+ [cytosol] + 0.0011111 prot_Q99447 [extracellular] => CDP-ethanolamine [cytosol] + PPi [cytosol]
   Genes: PCYT2

56. (arm)
   1,2-diacylglycerol-LD-PE pool + CDP-ethanolamine => pmet_HMR_0614  (cytosol)
   Genes: CEPT1 or SELENOI

57. (No1)
   0.0046975 prot_Q9Y6K0 [extracellular] + pmet_HMR_0614 [cytosol] => CMP [cytosol] + PE-LD pool [cytosol]
   Genes: CEPT1

58. (arm)
   H2O + PE-LD pool => pmet_HMR_0642  (cytosol)
   Genes: PLD1 or PLD3 or PLD2

59. (No1)
   0.00029869 prot_Q13393 [extracellular] + pmet_HMR_0642 [cytosol] => ethanolamine [cytosol] + phosphatidate-LD-PE pool [cytosol]
   Genes: PLD1

60. (arm)
   H2O + phosphatidate-LD-PE pool => pmet_HMR_0598  (cytosol)
   Genes: PLPP1 or LPIN2 or PLPPR2 or LPIN3 or LPIN1 or PLPP2 or PLPP5 or PLPP3 or PLPP4

61. (No1)
   7.8468e-07 prot_O14494 [extracellular] + pmet_HMR_0598 [cytosol] => 1,2-diacylglycerol-LD-PE pool [cytosol] + Pi [cytosol]
   Genes: PLPP1

62. (No2)
   7.8468e-07 prot_Q92539 [extracellular] + pmet_HMR_0598 [cytosol] => 1,2-diacylglycerol-LD-PE pool [cytosol] + Pi [cytosol]
   Genes: LPIN2

63. (No3)
   7.8468e-07 prot_Q96GM1 [extracellular] + pmet_HMR_0598 [cytosol] => 1,2-diacylglycerol-LD-PE pool [cytosol] + Pi [cytosol]
   Genes: PLPPR2

64. (No4)
   7.8468e-07 prot_Q9BQK8 [extracellular] + pmet_HMR_0598 [cytosol] => 1,2-diacylglycerol-LD-PE pool [cytosol] + Pi [cytosol]
   Genes: LPIN3

65. (No5)
   7.8468e-07 prot_Q14693 [extracellular] + pmet_HMR_0598 [cytosol] => 1,2-diacylglycerol-LD-PE pool [cytosol] + Pi [cytosol]
   Genes: LPIN1

66. (No6)
   7.8468e-07 prot_O43688 [extracellular] + pmet_HMR_0598 [cytosol] => 1,2-diacylglycerol-LD-PE pool [cytosol] + Pi [cytosol]
   Genes: PLPP2

67. (No7)
   7.8468e-07 prot_Q8NEB5 [extracellular] + pmet_HMR_0598 [cytosol] => 1,2-diacylglycerol-LD-PE pool [cytosol] + Pi [cytosol]
   Genes: PLPP5

68. (No8)
   7.8468e-07 prot_O14495 [extracellular] + pmet_HMR_0598 [cytosol] => 1,2-diacylglycerol-LD-PE pool [cytosol] + Pi [cytosol]
   Genes: PLPP3

69. (No9)
   7.8468e-07 prot_Q5VZY2 [extracellular] + pmet_HMR_0598 [cytosol] => 1,2-diacylglycerol-LD-PE pool [cytosol] + Pi [cytosol]
   Genes: PLPP4

70. (No2)
   0.00029869 prot_Q8IV08 [extracellular] + pmet_HMR_0642 [cytosol] => ethanolamine [cytosol] + phosphatidate-LD-PE pool [cytosol]
   Genes: PLD3

71. (No3)
   0.00029869 prot_O14939 [extracellular] + pmet_HMR_0642 [cytosol] => ethanolamine [cytosol] + phosphatidate-LD-PE pool [cytosol]
   Genes: PLD2

72. (arm)
   H2O + PE-LD pool => pmet_HMR_0643  (cytosol)
   Genes: PLA2G12A or PLB1 or JMJD7-PLA2G4B or PLAAT3 or PLA2G6 or PLA2G4B

73. (No1)
   1.3275e-08 prot_Q9BZM1 [extracellular] + pmet_HMR_0643 [cytosol] => 1-acyl-PE pool [cytosol] + fatty acid-LD-PE pool [cytosol]
   Genes: PLA2G12A

74. (arm)
   1-acyl-PE pool + acyl-CoA-LD-PE pool => pmet_HMR_0644  (cytosol)
   Genes: LPCAT2 or LPCAT3 or LPCAT1 or LPCAT4

75. (No1)
   0.00038389 prot_Q7L5N7 [extracellular] + pmet_HMR_0644 [cytosol] => CoA [cytosol] + PE-LD pool [cytosol]
   Genes: LPCAT2

76. (No1)
   PE-LD pool [cytosol] + SAM [cytosol] + 9.7012e-06 prot_Q9UBM1 [extracellular] => PE-NME-LD pool [cytosol] + SAH [cytosol]
   Genes: PEMT

77. (No1)
   PE-NME-LD pool [cytosol] + SAM [cytosol] + 9.7012e-06 prot_Q9UBM1 [extracellular] => H+ [cytosol] + PPE-NME2-LD pool [cytosol] + SAH [cytosol]
   Genes: PEMT

78. (No1)
   H+ [cytosol] + PPE-NME2-LD pool [cytosol] + SAM [cytosol] + 9.7012e-06 prot_Q9UBM1 [extracellular] => PC-LD pool [cytosol] + SAH [cytosol]
   Genes: PEMT

79. (arm)
   H2O + PC-LD pool => pmet_HMR_0629  (cytosol)
   Genes: PLD1 or PLD3 or PLD2 or PLD6

80. (No1)
   pmet_HMR_0629 [cytosol] + 0.00029869 prot_Q13393 [extracellular] => choline [cytosol] + phosphatidate-LD-PC pool [cytosol]
   Genes: PLD1

81. (No2)
   pmet_HMR_0629 [cytosol] + 0.00029869 prot_Q8IV08 [extracellular] => choline [cytosol] + phosphatidate-LD-PC pool [cytosol]
   Genes: PLD3

82. (No3)
   pmet_HMR_0629 [cytosol] + 0.00029869 prot_O14939 [extracellular] => choline [cytosol] + phosphatidate-LD-PC pool [cytosol]
   Genes: PLD2

83. (No4)
   pmet_HMR_0629 [cytosol] + 2.2011e-08 prot_Q8N2A8 [extracellular] => choline [cytosol] + phosphatidate-LD-PC pool [cytosol]
   Genes: PLD6

84. (arm)
   H2O + PC-LD pool => pmet_HMR_0630  (cytosol)
   Genes: PLA2G12A or PLB1 or JMJD7-PLA2G4B or PLAAT3 or PLA2G6 or PLA2G4B

85. (No1)
   1.3275e-08 prot_Q9BZM1 [extracellular] + pmet_HMR_0630 [cytosol] => 2-lysolecithin pool [cytosol] + fatty acid-LD-PC pool [cytosol]
   Genes: PLA2G12A

86. (arm)
   2-lysolecithin pool + acyl-CoA-LD-PC pool => pmet_HMR_0632  (cytosol)
   Genes: LPCAT2 or LPCAT3 or LPCAT1 or LPCAT4

87. (No1)
   0.00038389 prot_Q7L5N7 [extracellular] + pmet_HMR_0632 [cytosol] => CoA [cytosol] + PC-LD pool [cytosol]
   Genes: LPCAT2

88. (No1)
   cholesterol [cytosol] + PC-LD pool [cytosol] + 3.3102e-06 prot_P04180 [extracellular] => 2-lysolecithin pool [cytosol] + cholesterol-ester pool [cytosol]
   Genes: LCAT

89. (arm)
   2-lysolecithin pool + H2O => pmet_HMR_0633  (cytosol)
   Genes: LYPLA2 or PNPLA6 or PLA2G15 or LYPLA1 or PNPLA8 or PLB1 or CLCF1

90. (No1)
   pmet_HMR_0633 [cytosol] + 1.5964e-07 prot_O95372 [extracellular] => fatty acid-LD-PC pool [cytosol] + sn-glycerol-3-PC [cytosol]
   Genes: LYPLA2

91. (No1)
   H2O [cytosol] + sn-glycerol-3-PC [cytosol] + 1.2626e-06 prot_Q9NPB8 [extracellular] => choline [cytosol] + H+ [cytosol] + sn-glycerol-3-phosphate [cytosol]
   Genes: GPCPD1

92. Glycerophosphocholine Phosphodiesterase (No1)
   H2O [cytosol] + sn-glycerol-3-PC [cytosol] + 1.2626e-06 prot_Q9NPB8 [extracellular] => choline [cytosol] + H+ [cytosol] + Glycerol 2-Phosphate [cytosol]
   Genes: GPCPD1

93. (No2)
   pmet_HMR_0633 [cytosol] + 4.6962e-06 prot_Q8IY17 [extracellular] => fatty acid-LD-PC pool [cytosol] + sn-glycerol-3-PC [cytosol]
   Genes: PNPLA6

94. (No3)
   1.4172e-07 prot_Q8NCC3 [extracellular] + pmet_HMR_0633 [cytosol] => fatty acid-LD-PC pool [cytosol] + sn-glycerol-3-PC [cytosol]
   Genes: PLA2G15

95. (No4)
   pmet_HMR_0633 [cytosol] + 1.5964e-07 prot_O75608 [extracellular] => fatty acid-LD-PC pool [cytosol] + sn-glycerol-3-PC [cytosol]
   Genes: LYPLA1

96. (No5)
   pmet_HMR_0633 [cytosol] + 4.6962e-06 prot_Q9NP80 [extracellular] => fatty acid-LD-PC pool [cytosol] + sn-glycerol-3-PC [cytosol]
   Genes: PNPLA8

97. (No6)
   1.3275e-08 prot_Q6P1J6 [extracellular] + pmet_HMR_0633 [cytosol] => fatty acid-LD-PC pool [cytosol] + sn-glycerol-3-PC [cytosol]
   Genes: PLB1

98. (No7)
   pmet_HMR_0633 [cytosol] + 1.3275e-08 prot_Q9UBD9 [extracellular] => fatty acid-LD-PC pool [cytosol] + sn-glycerol-3-PC [cytosol]
   Genes: CLCF1

99. (No2)
   0.00038389 prot_Q6P1A2 [extracellular] + pmet_HMR_0632 [cytosol] => CoA [cytosol] + PC-LD pool [cytosol]
   Genes: LPCAT3

100. (No3)
   0.00038389 prot_Q8NF37 [extracellular] + pmet_HMR_0632 [cytosol] => CoA [cytosol] + PC-LD pool [cytosol]
   Genes: LPCAT1

101. (No4)
   0.00038389 prot_Q643R3 [extracellular] + pmet_HMR_0632 [cytosol] => CoA [cytosol] + PC-LD pool [cytosol]
   Genes: LPCAT4

102. (No2)
   1.3275e-08 prot_Q6P1J6 [extracellular] + pmet_HMR_0630 [cytosol] => 2-lysolecithin pool [cytosol] + fatty acid-LD-PC pool [cytosol]
   Genes: PLB1

103. (No3)
   0.00025253 prot_P53816 [extracellular] + pmet_HMR_0630 [cytosol] => 2-lysolecithin pool [cytosol] + fatty acid-LD-PC pool [cytosol]
   Genes: PLAAT3

104. (No4)
   1.3275e-08 prot_O60733 [extracellular] + pmet_HMR_0630 [cytosol] => 2-lysolecithin pool [cytosol] + fatty acid-LD-PC pool [cytosol]
   Genes: PLA2G6

105. (No5)
   1.3275e-08 prot_P0C869 [extracellular] + pmet_HMR_0630 [cytosol] => 2-lysolecithin pool [cytosol] + fatty acid-LD-PC pool [cytosol]
   Genes: PLA2G4B

106. (No2)
   0.00038389 prot_Q6P1A2 [extracellular] + pmet_HMR_0644 [cytosol] => CoA [cytosol] + PE-LD pool [cytosol]
   Genes: LPCAT3

107. (No3)
   0.00038389 prot_Q8NF37 [extracellular] + pmet_HMR_0644 [cytosol] => CoA [cytosol] + PE-LD pool [cytosol]
   Genes: LPCAT1

108. (No4)
   0.00038389 prot_Q643R3 [extracellular] + pmet_HMR_0644 [cytosol] => CoA [cytosol] + PE-LD pool [cytosol]
   Genes: LPCAT4

109. (arm)
   1-acyl-PE pool + H+ + H2O => pmet_HMR_0645  (cytosol)
   Genes: LYPLA2 or PNPLA6 or PLA2G15 or LYPLA1 or PNPLA8 or PLB1 or CLCF1

110. (No1)
   1.5964e-07 prot_O95372 [extracellular] + pmet_HMR_0645 [cytosol] => fatty acid-LD-PE pool [cytosol] + sn-glycerol-3-PE [cytosol]
   Genes: LYPLA2

111. (No1)
   H2O [cytosol] + sn-glycerol-3-PE [cytosol] + 1.2626e-06 prot_Q9NPB8 [extracellular] => ethanolamine [cytosol] + H+ [cytosol] + sn-glycerol-3-phosphate [cytosol]
   Genes: GPCPD1

112. (No2)
   4.6962e-06 prot_Q8IY17 [extracellular] + pmet_HMR_0645 [cytosol] => fatty acid-LD-PE pool [cytosol] + sn-glycerol-3-PE [cytosol]
   Genes: PNPLA6

113. (No3)
   1.4172e-07 prot_Q8NCC3 [extracellular] + pmet_HMR_0645 [cytosol] => fatty acid-LD-PE pool [cytosol] + sn-glycerol-3-PE [cytosol]
   Genes: PLA2G15

114. (No4)
   1.5964e-07 prot_O75608 [extracellular] + pmet_HMR_0645 [cytosol] => fatty acid-LD-PE pool [cytosol] + sn-glycerol-3-PE [cytosol]
   Genes: LYPLA1

115. (No5)
   4.6962e-06 prot_Q9NP80 [extracellular] + pmet_HMR_0645 [cytosol] => fatty acid-LD-PE pool [cytosol] + sn-glycerol-3-PE [cytosol]
   Genes: PNPLA8

116. (No6)
   1.3275e-08 prot_Q6P1J6 [extracellular] + pmet_HMR_0645 [cytosol] => fatty acid-LD-PE pool [cytosol] + sn-glycerol-3-PE [cytosol]
   Genes: PLB1

117. (No7)
   1.3275e-08 prot_Q9UBD9 [extracellular] + pmet_HMR_0645 [cytosol] => fatty acid-LD-PE pool [cytosol] + sn-glycerol-3-PE [cytosol]
   Genes: CLCF1

118. (No2)
   1.3275e-08 prot_Q6P1J6 [extracellular] + pmet_HMR_0643 [cytosol] => 1-acyl-PE pool [cytosol] + fatty acid-LD-PE pool [cytosol]
   Genes: PLB1

119. (No3)
   0.00025253 prot_P53816 [extracellular] + pmet_HMR_0643 [cytosol] => 1-acyl-PE pool [cytosol] + fatty acid-LD-PE pool [cytosol]
   Genes: PLAAT3

120. (No4)
   1.3275e-08 prot_O60733 [extracellular] + pmet_HMR_0643 [cytosol] => 1-acyl-PE pool [cytosol] + fatty acid-LD-PE pool [cytosol]
   Genes: PLA2G6

121. (No5)
   1.3275e-08 prot_P0C869 [extracellular] + pmet_HMR_0643 [cytosol] => 1-acyl-PE pool [cytosol] + fatty acid-LD-PE pool [cytosol]
   Genes: PLA2G4B

122. (No2)
   0.0046975 prot_Q9C0D9 [extracellular] + pmet_HMR_0614 [cytosol] => CMP [cytosol] + PE-LD pool [cytosol]
   Genes: SELENOI

123. (arm)
   1,2-diacylglycerol-LD-PS pool + CDP-ethanolamine => pmet_HMR_0615  (cytosol)
   Genes: CEPT1 or SELENOI

124. (No1)
   0.0046975 prot_Q9Y6K0 [extracellular] + pmet_HMR_0615 [cytosol] => CMP [cytosol] + H+ [cytosol] + PE-PS-LD pool [cytosol]
   Genes: CEPT1

125. (No1)
   CO2 [cytosol] + PE-PS-LD pool [cytosol] + 0.0052083 prot_Q9UG56 [extracellular] => PS-LD pool [cytosol]
   Genes: PISD

126. (arm)
   H2O + PS-LD pool => pmet_HMR_0660  (cytosol)
   Genes: PLD1 or PLD3 or PLD2

127. (No1)
   0.00029869 prot_Q13393 [extracellular] + pmet_HMR_0660 [cytosol] => phosphatidate-LD-PS pool [cytosol] + serine [cytosol]
   Genes: PLD1

128. (arm)
   H2O + phosphatidate-LD-PS pool => pmet_HMR_0599  (cytosol)
   Genes: PLPP1 or LPIN2 or PLPPR2 or LPIN3 or LPIN1 or PLPP2 or PLPP5 or PLPP3 or PLPP4

129. (No1)
   7.8468e-07 prot_O14494 [extracellular] + pmet_HMR_0599 [cytosol] => 1,2-diacylglycerol-LD-PS pool [cytosol] + Pi [cytosol]
   Genes: PLPP1

130. (No2)
   7.8468e-07 prot_Q92539 [extracellular] + pmet_HMR_0599 [cytosol] => 1,2-diacylglycerol-LD-PS pool [cytosol] + Pi [cytosol]
   Genes: LPIN2

131. (No3)
   7.8468e-07 prot_Q96GM1 [extracellular] + pmet_HMR_0599 [cytosol] => 1,2-diacylglycerol-LD-PS pool [cytosol] + Pi [cytosol]
   Genes: PLPPR2

132. (No4)
   7.8468e-07 prot_Q9BQK8 [extracellular] + pmet_HMR_0599 [cytosol] => 1,2-diacylglycerol-LD-PS pool [cytosol] + Pi [cytosol]
   Genes: LPIN3

133. (No5)
   7.8468e-07 prot_Q14693 [extracellular] + pmet_HMR_0599 [cytosol] => 1,2-diacylglycerol-LD-PS pool [cytosol] + Pi [cytosol]
   Genes: LPIN1

134. (No6)
   7.8468e-07 prot_O43688 [extracellular] + pmet_HMR_0599 [cytosol] => 1,2-diacylglycerol-LD-PS pool [cytosol] + Pi [cytosol]
   Genes: PLPP2

135. (No7)
   7.8468e-07 prot_Q8NEB5 [extracellular] + pmet_HMR_0599 [cytosol] => 1,2-diacylglycerol-LD-PS pool [cytosol] + Pi [cytosol]
   Genes: PLPP5

136. (No8)
   7.8468e-07 prot_O14495 [extracellular] + pmet_HMR_0599 [cytosol] => 1,2-diacylglycerol-LD-PS pool [cytosol] + Pi [cytosol]
   Genes: PLPP3

137. (No9)
   7.8468e-07 prot_Q5VZY2 [extracellular] + pmet_HMR_0599 [cytosol] => 1,2-diacylglycerol-LD-PS pool [cytosol] + Pi [cytosol]
   Genes: PLPP4

138. (No2)
   0.00029869 prot_Q8IV08 [extracellular] + pmet_HMR_0660 [cytosol] => phosphatidate-LD-PS pool [cytosol] + serine [cytosol]
   Genes: PLD3

139. (No3)
   0.00029869 prot_O14939 [extracellular] + pmet_HMR_0660 [cytosol] => phosphatidate-LD-PS pool [cytosol] + serine [cytosol]
   Genes: PLD2

140. (No2)
   0.0046975 prot_Q9C0D9 [extracellular] + pmet_HMR_0615 [cytosol] => CMP [cytosol] + H+ [cytosol] + PE-PS-LD pool [cytosol]
   Genes: SELENOI

141. (No1)
   ethanolamine-phosphate [cytosol] + SAM [cytosol] + 0.0038052 prot_Q02318 [extracellular] => H+ [cytosol] + N-methylethanolamine-phosphate [cytosol] + SAH [cytosol]
   Genes: CYP27A1

142. (No1)
   N-methylethanolamine-phosphate [cytosol] + SAM [cytosol] + 0.0038052 prot_Q02318 [extracellular] => 2 H+ [cytosol] + phosphodimethylethanolamine [cytosol] + SAH [cytosol]
   Genes: CYP27A1

143. (No1)
   phosphodimethylethanolamine [cytosol] + SAM [cytosol] + 0.0038052 prot_Q02318 [extracellular] => phosphocholine [cytosol] + SAH [cytosol]
   Genes: CYP27A1

144. (No2)
   5.1071e-06 prot_P35790 [extracellular] + pmet_HMR_0648 [cytosol] => ADP [cytosol] + ethanolamine-phosphate [cytosol] + H+ [cytosol]
   Genes: CHKA

145. (No3)
   pmet_HMR_0648 [cytosol] + 1.7361 prot_Q9HBU6 [extracellular] => ADP [cytosol] + ethanolamine-phosphate [cytosol] + H+ [cytosol]
   Genes: ETNK1

146. (No4)
   pmet_HMR_0648 [cytosol] + 1.7361 prot_Q9NVF9 [extracellular] => ADP [cytosol] + ethanolamine-phosphate [cytosol] + H+ [cytosol]
   Genes: ETNK2

147. (No2)
   0.0046975 prot_Q9Y6K0 [extracellular] + pmet_HMR_0625 [cytosol] => CMP [cytosol] + PC-LD pool [cytosol]
   Genes: CEPT1

148. (No2)
   7.8468e-07 prot_Q92539 [extracellular] + pmet_HMR_0597 [cytosol] => 1,2-diacylglycerol-LD-PC pool [cytosol] + Pi [cytosol]
   Genes: LPIN2

149. (No3)
   7.8468e-07 prot_Q96GM1 [extracellular] + pmet_HMR_0597 [cytosol] => 1,2-diacylglycerol-LD-PC pool [cytosol] + Pi [cytosol]
   Genes: PLPPR2

150. (No4)
   7.8468e-07 prot_Q9BQK8 [extracellular] + pmet_HMR_0597 [cytosol] => 1,2-diacylglycerol-LD-PC pool [cytosol] + Pi [cytosol]
   Genes: LPIN3

151. (No5)
   7.8468e-07 prot_Q14693 [extracellular] + pmet_HMR_0597 [cytosol] => 1,2-diacylglycerol-LD-PC pool [cytosol] + Pi [cytosol]
   Genes: LPIN1

152. (No6)
   7.8468e-07 prot_O43688 [extracellular] + pmet_HMR_0597 [cytosol] => 1,2-diacylglycerol-LD-PC pool [cytosol] + Pi [cytosol]
   Genes: PLPP2

153. (No7)
   7.8468e-07 prot_Q8NEB5 [extracellular] + pmet_HMR_0597 [cytosol] => 1,2-diacylglycerol-LD-PC pool [cytosol] + Pi [cytosol]
   Genes: PLPP5

154. (No8)
   7.8468e-07 prot_O14495 [extracellular] + pmet_HMR_0597 [cytosol] => 1,2-diacylglycerol-LD-PC pool [cytosol] + Pi [cytosol]
   Genes: PLPP3

155. (No9)
   7.8468e-07 prot_Q5VZY2 [extracellular] + pmet_HMR_0597 [cytosol] => 1,2-diacylglycerol-LD-PC pool [cytosol] + Pi [cytosol]
   Genes: PLPP4

156. (No2)
   1.4172e-07 prot_Q9NRZ5 [extracellular] + pmet_HMR_0589 [cytosol] => CoA [cytosol] + phosphatidate-LD-PC pool [cytosol]
   Genes: AGPAT4

157. (No3)
   1.4172e-07 prot_Q6ZWT7 [extracellular] + pmet_HMR_0589 [cytosol] => CoA [cytosol] + phosphatidate-LD-PC pool [cytosol]
   Genes: MBOAT2

158. (No4)
   1.4172e-07 prot_Q9NUQ2 [extracellular] + pmet_HMR_0589 [cytosol] => CoA [cytosol] + phosphatidate-LD-PC pool [cytosol]
   Genes: AGPAT5

159. (No5)
   1.4172e-07 prot_Q9NRZ7 [extracellular] + pmet_HMR_0589 [cytosol] => CoA [cytosol] + phosphatidate-LD-PC pool [cytosol]
   Genes: AGPAT3

160. (No6)
   1.4172e-07 prot_O15120 [extracellular] + pmet_HMR_0589 [cytosol] => CoA [cytosol] + phosphatidate-LD-PC pool [cytosol]
   Genes: AGPAT2

161. (No7)
   1.4172e-07 prot_Q6ZNC8 [extracellular] + pmet_HMR_0589 [cytosol] => CoA [cytosol] + phosphatidate-LD-PC pool [cytosol]
   Genes: MBOAT1

162. (No8)
   1.4172e-07 prot_Q6UWP7 [extracellular] + pmet_HMR_0589 [cytosol] => CoA [cytosol] + phosphatidate-LD-PC pool [cytosol]
   Genes: LCLAT1

163. (No9)
   1.4172e-07 prot_Q99943 [extracellular] + pmet_HMR_0589 [cytosol] => CoA [cytosol] + phosphatidate-LD-PC pool [cytosol]
   Genes: AGPAT1

164. (arm)
   1-acylglycerol-3P-LD-PE pool + acyl-CoA-LD-PE pool => pmet_HMR_0590  (cytosol)
   Genes: ABHD5 or AGPAT4 or MBOAT2 or AGPAT5 or AGPAT3 or AGPAT2 or MBOAT1 or LCLAT1 or AGPAT1

165. (No1)
   1.4172e-07 prot_Q8WTS1 [extracellular] + pmet_HMR_0590 [cytosol] => CoA [cytosol] + phosphatidate-LD-PE pool [cytosol]
   Genes: ABHD5

166. (No2)
   1.4172e-07 prot_Q9NRZ5 [extracellular] + pmet_HMR_0590 [cytosol] => CoA [cytosol] + phosphatidate-LD-PE pool [cytosol]
   Genes: AGPAT4

167. (No3)
   1.4172e-07 prot_Q6ZWT7 [extracellular] + pmet_HMR_0590 [cytosol] => CoA [cytosol] + phosphatidate-LD-PE pool [cytosol]
   Genes: MBOAT2

168. (No4)
   1.4172e-07 prot_Q9NUQ2 [extracellular] + pmet_HMR_0590 [cytosol] => CoA [cytosol] + phosphatidate-LD-PE pool [cytosol]
   Genes: AGPAT5

169. (No5)
   1.4172e-07 prot_Q9NRZ7 [extracellular] + pmet_HMR_0590 [cytosol] => CoA [cytosol] + phosphatidate-LD-PE pool [cytosol]
   Genes: AGPAT3

170. (No6)
   1.4172e-07 prot_O15120 [extracellular] + pmet_HMR_0590 [cytosol] => CoA [cytosol] + phosphatidate-LD-PE pool [cytosol]
   Genes: AGPAT2

171. (No7)
   1.4172e-07 prot_Q6ZNC8 [extracellular] + pmet_HMR_0590 [cytosol] => CoA [cytosol] + phosphatidate-LD-PE pool [cytosol]
   Genes: MBOAT1

172. (No8)
   1.4172e-07 prot_Q6UWP7 [extracellular] + pmet_HMR_0590 [cytosol] => CoA [cytosol] + phosphatidate-LD-PE pool [cytosol]
   Genes: LCLAT1

173. (No9)
   1.4172e-07 prot_Q99943 [extracellular] + pmet_HMR_0590 [cytosol] => CoA [cytosol] + phosphatidate-LD-PE pool [cytosol]
   Genes: AGPAT1

174. (arm)
   1-acylglycerol-3P-LD-PS pool + acyl-CoA-LD-PS pool => pmet_HMR_0591  (cytosol)
   Genes: ABHD5 or AGPAT4 or MBOAT2 or AGPAT5 or AGPAT3 or AGPAT2 or MBOAT1 or LCLAT1 or AGPAT1

175. (No1)
   1.4172e-07 prot_Q8WTS1 [extracellular] + pmet_HMR_0591 [cytosol] => CoA [cytosol] + phosphatidate-LD-PS pool [cytosol]
   Genes: ABHD5

176. (No2)
   1.4172e-07 prot_Q9NRZ5 [extracellular] + pmet_HMR_0591 [cytosol] => CoA [cytosol] + phosphatidate-LD-PS pool [cytosol]
   Genes: AGPAT4

177. (No3)
   1.4172e-07 prot_Q6ZWT7 [extracellular] + pmet_HMR_0591 [cytosol] => CoA [cytosol] + phosphatidate-LD-PS pool [cytosol]
   Genes: MBOAT2

178. (No4)
   1.4172e-07 prot_Q9NUQ2 [extracellular] + pmet_HMR_0591 [cytosol] => CoA [cytosol] + phosphatidate-LD-PS pool [cytosol]
   Genes: AGPAT5

179. (No5)
   1.4172e-07 prot_Q9NRZ7 [extracellular] + pmet_HMR_0591 [cytosol] => CoA [cytosol] + phosphatidate-LD-PS pool [cytosol]
   Genes: AGPAT3

180. (No6)
   1.4172e-07 prot_O15120 [extracellular] + pmet_HMR_0591 [cytosol] => CoA [cytosol] + phosphatidate-LD-PS pool [cytosol]
   Genes: AGPAT2